Pathway: Citrate cycle (TCA cycle) - Escherichia coli K-12 MDS42
KEGG pathway ecok00020
Organism: Escherichia coli K-12 MDS42 (Prokaryotes > Bacteria > Enterobacteria > Escherichia)
Derived from the reference map by orthology, which does not show that the pathway is active here.
Class: Metabolism > Carbohydrate metabolism

Citrate cycle (TCA cycle, Krebs cycle) (module M00009, complete in this genome)
1. Acetyl-CoA + Oxaloacetate <=> Citrate. Citrate + CoA <=> Acetyl-CoA + H2O + Oxaloacetate (R00351, EC 2.3.3.1, 2.3.3.5). Catalysed by citrate synthase: gltA (ECMDS42_0570); 2-methylcitrate synthase: prpC (ECMDS42_0255).
2. Citrate <=> Isocitrate. Citrate <=> cis-Aconitate + H2O (R01325, EC 4.2.1.3). Catalysed by aconitate hydratase 2 / 2-methylisocitrate dehydratase: acnB (ECMDS42_0109); aconitate hydratase A / 2-methylisocitrate dehydratase: acnA (ECMDS42_1074). Then: Isocitrate <=> cis-Aconitate + H2O (R01900, EC 4.2.1.3). Catalysed by aconitate hydratase 2 / 2-methylisocitrate dehydratase: acnB; aconitate hydratase A / 2-methylisocitrate dehydratase: acnA. Alternatively: Citrate <=> Isocitrate (R01324, EC 4.2.1.3). Catalysed by aconitate hydratase 2 / 2-methylisocitrate dehydratase: acnB; aconitate hydratase A / 2-methylisocitrate dehydratase: acnA.
3. Isocitrate => 2-Oxoglutarate. Isocitrate + NADP+ <=> Oxalosuccinate + NADPH + H+ (R01899, EC 1.1.1.42). Catalysed by isocitrate dehydrogenase: icd (ECMDS42_0957). Then: Oxalosuccinate <=> 2-Oxoglutarate + CO2 (R00268, EC 1.1.1.42). Catalysed by isocitrate dehydrogenase: icd. Alternatively: Isocitrate + NADP+ <=> 2-Oxoglutarate + CO2 + NADPH + H+ (R00267, EC 1.1.1.42). Catalysed by isocitrate dehydrogenase: icd.
4. 2-Oxoglutarate + Enzyme N6-(lipoyl)lysine => [Dihydrolipoyllysine-residue succinyltransferase] S-succinyldihydrolipoyllysine. 2-Oxoglutarate + Thiamin diphosphate <=> 3-Carboxy-1-hydroxypropyl-ThPP + CO2 (R00621, EC 1.2.4.2). Catalysed by 2-oxoglutarate dehydrogenase E1 component: sucA (ECMDS42_0575). Then: 3-Carboxy-1-hydroxypropyl-ThPP + Enzyme N6-(lipoyl)lysine <=> [Dihydrolipoyllysine-residue succinyltransferase] S-succinyldihydrolipoyllysine + Thiamin diphosphate (R03316, EC 1.2.4.2). Catalysed by 2-oxoglutarate dehydrogenase E1 component: sucA. Alternatively: 2-Oxoglutarate + Enzyme N6-(lipoyl)lysine <=> [Dihydrolipoyllysine-residue succinyltransferase] S-succinyldihydrolipoyllysine + CO2 (R01700, EC 1.2.4.2). Catalysed by 2-oxoglutarate dehydrogenase E1 component: sucA.
5. [Dihydrolipoyllysine-residue succinyltransferase] S-succinyldihydrolipoyllysine <=> Succinyl-CoA + Enzyme N6-(dihydrolipoyl)lysine. Succinyl-CoA + Enzyme N6-(dihydrolipoyl)lysine <=> CoA + [Dihydrolipoyllysine-residue succinyltransferase] S-succinyldihydrolipoyllysine (R02570, EC 2.3.1.61). Catalysed by 2-oxoglutarate dehydrogenase E2 component (dihydrolipoamide succinyltransferase): sucB (ECMDS42_0576).
6. Enzyme N6-(dihydrolipoyl)lysine <=> Enzyme N6-(lipoyl)lysine. Enzyme N6-(dihydrolipoyl)lysine + NAD+ <=> Enzyme N6-(lipoyl)lysine + NADH + H+ (R07618, EC 1.8.1.4). Catalysed by dihydrolipoyl dehydrogenase: lpd (ECMDS42_0107).
7. Succinyl-CoA <=> Succinate. ATP + Succinate + CoA <=> ADP + Orthophosphate + Succinyl-CoA (R00405, EC 6.2.1.5). Catalysed by succinyl-CoA synthetase alpha subunit: sucD (ECMDS42_0578); succinyl-CoA synthetase beta subunit: sucC (ECMDS42_0577).
8. Succinate <=> Fumarate. Quinone + Succinate <=> Hydroquinone + Fumarate (R02164, EC 1.3.5.1). Catalysed by succinate dehydrogenase flavoprotein subunit: sdhA (ECMDS42_0573); succinate dehydrogenase iron-sulfur subunit: sdhB (ECMDS42_0574); succinate dehydrogenase cytochrome b subunit: sdhC (ECMDS42_0571); succinate dehydrogenase membrane anchor subunit: sdhD (ECMDS42_0572); succinate dehydrogenase flavoprotein subunit: frdA (ECMDS42_3596); succinate dehydrogenase iron-sulfur subunit: frdB (ECMDS42_3595); succinate dehydrogenase subunit C: frdC (ECMDS42_3594); succinate dehydrogenase subunit D: frdD (ECMDS42_3593).
9. Fumarate <=> (S)-Malate. (S)-Malate <=> Fumarate + H2O (R01082, EC 4.2.1.2). Catalysed by fumarate hydratase D: ydhZ (ECMDS42_1346); fumarate hydratase, class I: fumA (ECMDS42_1282), fumB (ECMDS42_3561); fumarate hydratase, class II: fumC (ECMDS42_1281); fumarate hydratase E: yggD (ECMDS42_2429).
10. (S)-Malate => Oxaloacetate. (S)-Malate + NAD+ <=> Oxaloacetate + NADH + H+ (R00342, EC 1.1.1.37). Catalysed by malate dehydrogenase: mdh (ECMDS42_2700). Alternatively: (S)-Malate + Quinone <=> Oxaloacetate + Hydroquinone (R00361, EC 1.1.5.4). Catalysed by malate dehydrogenase (quinone): mqo (ECMDS42_1777).

Pyruvate oxidation, pyruvate => acetyl-CoA (module M00307, complete in this genome)
1. Pyruvate + Thiamin diphosphate => 2-(alpha-Hydroxyethyl)thiamine diphosphate. Pyruvate + Thiamin diphosphate <=> 2-(alpha-Hydroxyethyl)thiamine diphosphate + CO2 (R00014, EC 1.2.4.1). Catalysed by pyruvate dehydrogenase E1 component: aceE (ECMDS42_0105).
2. 2-(alpha-Hydroxyethyl)thiamine diphosphate + Enzyme N6-(lipoyl)lysine <=> [Dihydrolipoyllysine-residue acetyltransferase] S-acetyldihydrolipoyllysine + Thiamin diphosphate (R03270, EC 1.2.4.1). Catalysed by pyruvate dehydrogenase E1 component: aceE.
3. [Dihydrolipoyllysine-residue acetyltransferase] S-acetyldihydrolipoyllysine <=> Acetyl-CoA + Enzyme N6-(dihydrolipoyl)lysine. Acetyl-CoA + Enzyme N6-(dihydrolipoyl)lysine <=> CoA + [Dihydrolipoyllysine-residue acetyltransferase] S-acetyldihydrolipoyllysine (R02569, EC 2.3.1.12). Catalysed by pyruvate dehydrogenase E2 component (dihydrolipoyllysine-residue acetyltransferase): aceF (ECMDS42_0106).
* Alternative to steps 1-3: Pyruvate => Acetyl-CoA. Pyruvate + CoA + NAD+ <=> Acetyl-CoA + CO2 + NADH + H+ (R00209, EC 1.2.1.104). Catalysed by pyruvate dehydrogenase E1 component: aceE; dihydrolipoyl dehydrogenase: lpd; pyruvate dehydrogenase E2 component (dihydrolipoyllysine-residue acetyltransferase): aceF.
4. Enzyme N6-(dihydrolipoyl)lysine <=> Enzyme N6-(lipoyl)lysine. Reaction R07618 (lpd), as in step 6 of module M00009.

Further reactions
* Oxaloacetate => Phosphoenolpyruvate. ATP + Oxaloacetate <=> ADP + Phosphoenolpyruvate + CO2 (R00341, EC 4.1.1.49). Catalysed by phosphoenolpyruvate carboxykinase (ATP): pck (ECMDS42_2849).

Modules complete in this genome
* Citrate cycle, first carbon oxidation, oxaloacetate => 2-oxoglutarate (M00010)
* Citrate cycle, second carbon oxidation, 2-oxoglutarate => oxaloacetate (M00011)
* Gluconeogenesis, oxaloacetate => fructose-6P (M00003)
* Citrate cycle (TCA cycle, Krebs cycle) (M00009)
* Pyruvate oxidation, pyruvate => acetyl-CoA (M00307)
* Methylcitrate cycle (M00982)
